A KEGG organism pathway
Organism: Salinibacterium sp. UTAS2018 (Prokaryotes > Bacteria > Actinomycetota > Salinibacterium)
Genes are placed on KEGG's reference pathway by orthology. The organism may not use every step.
Only part of this genome's gene assignments is listed here.

Reaction sequence 1 (genes listed for only part of it)
1) CO2 + D-Ribulose 1,5-bisphosphate => 3-Phospho-D-glycerate. Reaction R00024.
2) 3-Phospho-D-glycerate => 3-Phospho-D-glyceroyl phosphate. ATP + 3-Phospho-D-glycerate <=> ADP + 3-Phospho-D-glyceroyl phosphate (R01512, EC 2.7.2.3). Catalysed by phosphoglycerate kinase: ESZ53_02720.
3) 3-Phospho-D-glyceroyl phosphate => D-Glyceraldehyde 3-phosphate. D-Glyceraldehyde 3-phosphate + Orthophosphate + NAD+ <=> 3-Phospho-D-glyceroyl phosphate + NADH + H+ (R01061, EC 1.2.1.12). Catalysed by glyceraldehyde 3-phosphate dehydrogenase (phosphorylating): gap (ESZ53_02725), ESZ53_10975.
4) D-Glyceraldehyde 3-phosphate <=> Glycerone phosphate (R01015, EC 5.3.1.1). Catalysed by triosephosphate isomerase (TIM): ESZ53_02715.
5) D-Glyceraldehyde 3-phosphate + Glycerone phosphate => D-Fructose 1,6-bisphosphate. D-Fructose 1,6-bisphosphate <=> Glycerone phosphate + D-Glyceraldehyde 3-phosphate (R01068, EC 4.1.2.13). Catalysed by fructose-bisphosphate aldolase, class II: fbaA (ESZ53_13345).
6) D-Fructose 1,6-bisphosphate => D-Fructose 6-phosphate. D-Fructose 1,6-bisphosphate + H2O <=> D-Fructose 6-phosphate + Orthophosphate (R00762, EC 3.1.3.11). Catalysed by fructose-1,6-bisphosphatase II: glpX (ESZ53_13350).
7) D-Fructose 6-phosphate + D-Glyceraldehyde 3-phosphate <=> D-Erythrose 4-phosphate + D-Xylulose 5-phosphate (R01067, EC 2.2.1.1). Catalysed by transketolase: ESZ53_02675, tkt (ESZ53_11415).
8) D-Erythrose 4-phosphate + Glycerone phosphate => Sedoheptulose 1,7-bisphosphate. Sedoheptulose 1,7-bisphosphate <=> Glycerone phosphate + D-Erythrose 4-phosphate (R01829, EC 4.1.2.13). Catalysed by fructose-bisphosphate aldolase, class II: fbaA.
9) From the product of step 7: D-Erythrose 4-phosphate + D-Fructose 6-phosphate => Sedoheptulose 7-phosphate + D-Glyceraldehyde 3-phosphate. Sedoheptulose 7-phosphate + D-Glyceraldehyde 3-phosphate <=> D-Erythrose 4-phosphate + D-Fructose 6-phosphate (R08575, EC 2.2.1.2). Catalysed by transaldolase: tal (ESZ53_02680).
10) From the product of step 8: Sedoheptulose 1,7-bisphosphate => Sedoheptulose 7-phosphate. Reaction R01845.
11) Sedoheptulose 7-phosphate + D-Glyceraldehyde 3-phosphate <=> D-Ribose 5-phosphate + D-Xylulose 5-phosphate (R01641, EC 2.2.1.1). Catalysed by transketolase: ESZ53_02675, tkt.
12) D-Ribose 5-phosphate <=> D-Ribulose 5-phosphate (R01056, EC 5.3.1.6). Catalysed by ribose 5-phosphate isomerase B: ESZ53_04270, ESZ53_08615.
13) From the product of step 11: D-Xylulose 5-phosphate => D-Ribulose 5-phosphate. D-Ribulose 5-phosphate <=> D-Xylulose 5-phosphate (R01529, EC 5.1.3.1). Catalysed by ribulose-phosphate 3-epimerase: rpe (ESZ53_02885).
14) D-Ribulose 5-phosphate => D-Ribulose 1,5-bisphosphate. Reaction R01523.

The pathway described above: Carbon fixation in photosynthetic organisms - Salinibacterium sp. UTAS2018
KEGG pathway sala00710
Class: Metabolism > Energy metabolism
